AGORA2 Enterococcus faecalis OG1RF ATCC 47077: Nucleotide interconversion
Organism: Enterococcus faecalis OG1RF ATCC 47077
71 reactions and 35 genes.

reaction | equation | compartment | EC | gene rule | PMID
2,3-Cyclic UMP 3-nucleotidohydrolase | 2,3-cyclic UMP(1-) + Water → 3-UMP(2-) + proton | cytosol | 3.1.4.16 | 474186.10.peg.2175 or 474186.10.peg.54 | -
2,3-Cyclic CMP 3-nucleotidohydrolase | 2,3-Cyclic CMP + Water → 3-cmp + proton | cytosol | 3.1.4.16 | 474186.10.peg.2175 or 474186.10.peg.54 | -
2,3-Cyclic AMP 3-nucleotidohydrolase | 2,3-Cyclic AMP + Water → 3-AMP(2-) + proton | cytosol | 3.1.4.16 | 474186.10.peg.2175 or 474186.10.peg.54 | -
2,3-Cyclic GMP 3-nucleotidohydrolase | 2,3-Cyclic GMP + Water → 3-GMP + proton | cytosol | 3.1.4.16 | 474186.10.peg.2175 or 474186.10.peg.54 | -
Adenylate Kinase | AMP + ATP ⇌ 2 ADP | cytosol | 2.7.4.3 | 474186.5.170_17.peg | -
adenylate kinase (Inorganic triphosphate) | AMP + triphosphate(5-) ⇌ ADP + Diphosphate | cytosol | 2.7.4.3 | 474186.10.peg.170 | -
Adentylate Kinase (GTP) | AMP + GTP ⇌ ADP + GDP | cytosol | 2.7.4.10, 2.7.4.4 | 474186.5.170_17.peg | -
Adenylate Cyclase | ATP → 3,5-cyclic AMP(1-) + Diphosphate | cytosol | 4.6.1.1 | 474186.10.peg.2012 | -
ADPribose Diphosphatase | ADPribose + Water → AMP + 2 proton + alpha-D-Ribose 5-phosphate | cytosol | 3.6.1.13 | 474186.10.peg.2035 | -
3, 5-Bisphosphate Nucleotidase | Water + adenosine 3,5-bismonophosphate(4-) → AMP + hydrogenphosphate | cytosol | 3.1.3.7, 3.1.3.97 | - | -
ATPcytidine 5-Phosphotransferase | ATP + Cytidine → ADP + CMP + proton | cytosol | 2.7.1.213, 2.7.1.48 | 474186.10.peg.546 | -
cytidine kinase (GTP) | Cytidine + GTP → CMP + GDP + proton | cytosol | 2.7.1.213, 2.7.1.48 | 474186.10.peg.546 | -
Cytidylate Kinase (CMP) | ATP + CMP ⇌ ADP + CDP | cytosol | 2.7.4.14, 2.7.4.25 | 474186.10.peg.1242 | -
adenylate kinase (CTP) | AMP + CTP ⇌ ADP + CDP | cytosol | - | 474186.5.170_17.peg | -
Nucleoside-Diphosphate Kinase (ATP:CDP) | ATP + CDP ⇌ ADP + CTP | cytosol | 2.7.4.6 | 474186.10.peg.757 | -
ribonucleoside-triphosphate reductase (CTP) | CTP + Reduced thioredoxin → dCTP + Water + Oxidized thioredoxin | cytosol | 1.17.4.2 | 474186.10.peg.2087 | -
adenylate kinase (dCTP) | AMP + dCTP ⇌ ADP + dCDP | cytosol | - | 474186.5.170_17.peg | -
Cytidylate Kinase (dCMP) | ATP + dCMP ⇌ ADP + dCDP | cytosol | 2.7.4.13, 2.7.4.14, 2.7.4.25 | 474186.10.peg.1242 | -
Nucleoside-Diphosphate Kinase (ATP:dCDP) | ATP + dCDP ⇌ ADP + dCTP | cytosol | 2.7.4.6 | 474186.10.peg.757 | -
Ribonucleoside-Diphosphate Reductase (CDP) | CDP + Reduced thioredoxin → dCDP + Water + Oxidized thioredoxin | cytosol | 1.17.4.1 | 474186.10.peg.351 and (474186.10.peg.1183 or 474186.10.peg.352) and 474186.10.peg.350 | -
Deoxyuridine Kinase (ATP:Deoxyuridine) | ATP + Deoxyuridine → ADP + dUMP + proton | cytosol | 2.7.1.145, 2.7.1.21 | 474186.10.peg.1907 | -
Thymidylate Synthase | dUMP + 5,10-Methylenetetrahydrofolate → 7,8-Dihydrofolate + dTMP | cytosol | 2.1.1.45 | 474186.5.1257_20.peg | -
DTMP Kinase | ATP + dTMP → ADP + dTDP | cytosol | 2.7.4.12, 2.7.4.13, 2.7.4.9 | 474186.10.peg.2097 | -
adenylate kinase (dTTP) | AMP + dTTP ⇌ ADP + dTDP | cytosol | - | 474186.5.170_17.peg | -
Nucleoside-Diphosphate Kinase (ATP:dTDP) | ATP + dTDP ⇌ ADP + dTTP | cytosol | 2.7.4.6 | 474186.10.peg.757 | -
ATP:dUMP Phosphotransferase | ATP + dUMP ⇌ ADP + dUDP | cytosol | 3.2.1.18 | 474186.10.peg.1801 | -
adenylate kinase (dUTP) | AMP + dUTP ⇌ ADP + dUDP | cytosol | - | 474186.5.170_17.peg | -
Nucleoside-Diphosphate Kinase (ATP:dUDP) | ATP + dUDP ⇌ ADP + dUTP | cytosol | 2.7.4.6 | 474186.10.peg.757 | -
Deoxyuridine Phosphorylase | Deoxyuridine + hydrogenphosphate ⇌ 2-Deoxy-D-ribose 1-phosphate + uracil | cytosol | 2.4.2.1, 2.4.2.2, 2.4.2.3, 2.4.2.4 | 474186.10.peg.118 or (474186.10.peg.132 or 474186.10.peg.133) | -
Inosine hydrolase | Water + Inosine → Hypoxanthine + D-ribose | cytosol | 3.2.2.8 | 474186.10.peg.1557 | -
hypoxanthine dehydrogenase | Water + Hypoxanthine + Nicotinamide adenine dinucleotide → proton + Nicotinamide adenine dinucleotide - reduced + Xanthine | cytosol | 1.17.1.4 | 474186.10.peg.1921 or 474186.10.peg.1921 | -
Purine-Nucleoside Phosphorylase (Xanthosine) | hydrogenphosphate + xanthosine ⇌ alpha-D-Ribose 1-phosphate + Xanthine | cytosol | 2.4.2.-, 2.4.2.1 | 474186.10.peg.132 or 474186.10.peg.133 | -
Purine-Nucleoside Phosphorylase (Adenosine) | Adenosine + hydrogenphosphate ⇌ Adenine + alpha-D-Ribose 1-phosphate | cytosol | 2.4.2.1 | 474186.10.peg.132 or 474186.10.peg.133 | -
adenine deaminase | Adenine + Water + proton → Hypoxanthine + Ammonium | cytosol | 3.5.4.2 | 474186.10.peg.976 | -
Nucleoside-Diphosphate Kinase (ATP:GDP) | ATP + GDP ⇌ ADP + GTP | cytosol | 2.7.4.6 | 474186.10.peg.757 | -
Nucleoside-Diphosphate Kinase (ATP:UDP) | ATP + UDP ⇌ ADP + UTP | cytosol | 2.7.4.6 | 474186.5.749_16.peg | -
CTP Synthase (NH3) | ATP + Ammonium + UTP → ADP + CTP + 2 proton + hydrogenphosphate | cytosol | 6.3.4.2 | 474186.10.peg.907 | -
UTPcytidine 5-phosphotransferase | Cytidine + UTP → CMP + proton + UDP | cytosol | 2.7.1.48 | 474186.10.peg.546 | -
ribonucleoside-triphosphate reductase (UTP) | Reduced thioredoxin + UTP → dUTP + Water + Oxidized thioredoxin | cytosol | 1.17.4.2 | 474186.10.peg.2087 | -
Uridine triphosphate:AMP phosphotransferase | AMP + UTP ⇌ ADP + UDP | cytosol | 2.7.4.10 | 474186.5.170_17.peg | -
5-Nucleotidase (AMP) | AMP + Water → Adenosine + hydrogenphosphate | cytosol | 3.1.3.5 | 474186.10.peg.54 | -
Ribonucleoside-Diphosphate Reductase (ADP) | ADP + Reduced thioredoxin → dADP + Water + Oxidized thioredoxin | cytosol | 1.17.4.1 | 474186.10.peg.351 and (474186.10.peg.1183 or 474186.10.peg.352) and 474186.10.peg.350 | -
adenylate kinase (dATP) | AMP + dATP ⇌ ADP + dADP | cytosol | - | 474186.5.170_17.peg | -
guanylate kinase (GMPdATP) | dATP + GMP ⇌ dADP + GDP | cytosol | 2.7.4.8 | 474186.10.peg.2364 or 474186.10.peg.1945 | -
Nucleoside-Diphosphate Kinase (ATP:dADP) | ATP + dADP ⇌ ADP + dATP | cytosol | 2.7.4.6 | 474186.10.peg.757 | -
ATP:AMP Phosphotransferase Ec:2.7.4.11 | ATP + dAMP(2-) ⇌ ADP + dADP | cytosol | 2.7.4.11 | 474186.10.peg.170 | -
Ribonucleoside-Diphosphate Reductase (GDP) | GDP + Reduced thioredoxin → dGDP + Water + Oxidized thioredoxin | cytosol | 1.17.4.1 | 474186.10.peg.351 and (474186.10.peg.1183 or 474186.10.peg.352) and 474186.10.peg.350 | -
adenylate kinase (dGTP) | AMP + dGTP ⇌ ADP + dGDP | cytosol | - | 474186.5.170_17.peg | -
Deoxyguanylate Kinase (dGMP:ATP) | ATP + dGMP ⇌ ADP + dGDP | cytosol | 2.7.4.12, 2.7.4.13, 2.7.4.8 | 474186.10.peg.2364 or 474186.10.peg.1945 | -
Nucleoside-Diphosphate Kinase (ATP:dGDP) | ATP + dGDP ⇌ ADP + dGTP | cytosol | 2.7.4.6 | 474186.10.peg.757 | -
Ribonucleoside-Diphosphate Reductase (UDP) | Reduced thioredoxin + UDP → dUDP + Water + Oxidized thioredoxin | cytosol | 1.17.4.1 | 474186.10.peg.351 and (474186.10.peg.1183 or 474186.10.peg.352) and 474186.10.peg.350 | -
ribonucleoside-triphosphate reductase (ATP) | ATP + Reduced thioredoxin → dATP + Water + Oxidized thioredoxin | cytosol | 1.17.4.2 | 474186.10.peg.2087 | -
ribonucleoside-triphosphate reductase (GTP) | GTP + Reduced thioredoxin → dGTP + Water + Oxidized thioredoxin | cytosol | 1.17.4.2 | 474186.10.peg.2087 | -
Thymidine Kinase (ATP:Thymidine) | ATP + Thymidine → ADP + dTMP + proton | cytosol | 2.7.1.145, 2.7.1.21 | 474186.10.peg.1907 | -
UMP Kinase | ATP + UMP ⇌ ADP + UDP | cytosol | 2.7.4.14, 2.7.4.22, 2.7.4.4 | 474186.10.peg.1801 | -
Adenylosuccinate Synthase | L-aspartate + GTP + IMP → N6-(1,2-Dicarboxyethyl)-AMP + GDP + 2 proton + hydrogenphosphate | cytosol | 6.3.4.4 | 474186.5.13.peg | -
ITPcytidine 5-phosphotransferase | Cytidine + ITP(3-) → CMP + proton + IDP(3-) | cytosol | 2.7.4.14 | 474186.10.peg.1242 | -
Nucleoside-Diphosphate Kinase (ATP:IDP) | ATP + IDP(3-) ⇌ ADP + ITP(3-) | cytosol | 2.7.4.6 | 474186.10.peg.757 | -
Deoxyadenosine Deaminase | 2-deoxyadenosine + Water + proton → Deoxyinosine + Ammonium | cytosol | 3.5.4.4 | 474186.10.peg.116 | -
Deoxyadenosine Kinase | ATP + 2-deoxyadenosine → ADP + dAMP(2-) + proton | cytosol | 2.7.1.145, 2.7.1.74, 2.7.1.76 | 474186.10.peg.468 and 474186.10.peg.468 | -
5-Nucleotidase (dAMP) | dAMP(2-) + Water → 2-deoxyadenosine + hydrogenphosphate | cytosol | 3.1.3.5, 3.1.3.89 | 474186.10.peg.54 | -
Guanylate Kinase (GMP:ATP) | ATP + GMP ⇌ ADP + GDP | cytosol | 2.7.4.8 | 474186.10.peg.2364 or 474186.10.peg.1945 | -
GMP Reductase | GMP + 2 proton + Nicotinamide adenine dinucleotide phosphate - reduced → IMP + Nicotinamide adenine dinucleotide phosphate + Ammonium | cytosol | 1.7.1.7 | 474186.5.1808.peg | -
IMP Dehydrogenase | Water + IMP + Nicotinamide adenine dinucleotide → proton + Nicotinamide adenine dinucleotide - reduced + Xanthosine 5-phosphate | cytosol | 1.1.1.205 | 474186.5.112_19.peg or 474186.5.1555_19.peg | -
GMP Synthase | ATP + L-glutamine + Water + Xanthosine 5-phosphate → AMP + L-glutamate + GMP + 2 proton + Diphosphate | cytosol | 6.3.5.2 | 474186.5.2477_17.peg | -
5-Nucleotidase (GMP) | GMP + Water → Guanosine + hydrogenphosphate | cytosol | 3.1.3.5 | 474186.10.peg.54 | -
Guanosine ribohydrolase | Guanosine + Water → Guanine + D-ribose | cytosol | 3.2.2.1 | 474186.10.peg.1557 | -
5-Nucleotidase (XMP) | Water + Xanthosine 5-phosphate → hydrogenphosphate + xanthosine | cytosol | 3.1.3.5 | 474186.10.peg.54 | -
Xanthosine hydrolase | Water + xanthosine → D-ribose + Xanthine | cytosol | 3.2.2.8 | 474186.10.peg.1557 | -
5-Nucleotidase (dGMP) | dGMP + Water → Deoxyguanosine + hydrogenphosphate | cytosol | 3.1.3.5, 3.1.3.89 | 474186.10.peg.54 | -
ATP:Deoxyguanosine 5-Phosphotransferase | ATP + Deoxyguanosine → ADP + dGMP + proton | cytosol | 2.7.1.113 | 474186.10.peg.468 and 474186.10.peg.468 | -